5-methoxybenzimidazolyl adenosylcobamide biosynthesis from adenosylcobinamide-GDP in an organism or community that the file does not name
Subsystem of GCA_003697165.2 (dienerlab/2026_strain_course), a genome-scale metabolic model of an organism or community that the file does not name. It holds 6 reactions and 3 genes.

reaction | equation | compartment | EC | gene rule | PMID
rxn02897_c0: Nicotinate-nucleotide:dimethylbenzimidazole phospho-D-ribosyltransferase | Nicotinate ribonucleotide + Dimethylbenzimidazole <-> H+ + Niacin + alpha-Ribazole 5'-phosphate | cytosol | 2.4.2.21 | CP033092_2_1904 | -
rxn03150_c0: alpha-ribazole 5-phosphate phosphatase | H2O + alpha-Ribazole 5'-phosphate -> Phosphate + alpha-Ribazole | cytosol | 3.1.3.73 | CP033092_2_3195 | -
rxn03538_c0: Adenosylcobalamin 5'-phosphate synthase | alpha-Ribazole + Adenosylcobinamide-GDP <-> H+ + GMP + Calomide | cytosol | 2.7.8.26 | CP033092_2_1903 | -
rxn10582_c0: Nicotinate-nucleotide 5-hydroxybenzimidazole phosphoribosyltransferase | Nicotinate ribonucleotide + 5-hydroxybenzimidazole -> H+ + Niacin + N1-(5-Phospho-alpha-D-ribosyl)-5-hydroxybenzimidazole | cytosol | 2.4.2.21 | CP033092_2_1904 | -
rxn46006_c0: adenosylcobinamide-GDP ribazoletransferase | Adenosylcobinamide-GDP + N1-(5-Phospho-alpha-D-ribosyl)-5-hydroxybenzimidazole -> H+ + GMP + Coalpha-[alpha-(5-hydroxybenzimidazolyl)]-Cobeta-adenosylcobamide 5'-phosphate | cytosol | 2.7.8.26 | CP033092_2_1903 | -
rxn48494_c0: adenosylcobalamin/?-ribazole phosphatase | H2O + Coalpha-[alpha-(5-hydroxybenzimidazolyl)]-Cobeta-adenosylcobamide 5'-phosphate -> Phosphate + Coalpha-[alpha-(5-hydroxybenzimidazolyl)]-Cobeta-adenosylcobamide | cytosol | 3.1.3.73 | CP033092_2_3195 | -

Genes: CP033092_2_1904, CP033092_2_3195, CP033092_2_1903